Metabolite Repair in Achromobacter xylosoxidans
Subsystem of Achromobacter xylosoxidans GCA_027529585.1 (cristalzucsd/Achromobacter_xylosoxidans), a genome-scale metabolic model of Achromobacter xylosoxidans. It holds 8 reactions and 2 genes.
The model file names no subsystems; reactions are grouped by the subsystem or pathway that their identifiers have in BiGG, VMH, KEGG or MetaCyc, so a group may be only a fragment of its pathway.

- H2O + NADH => (R)-NADHX in the cytoplasm. NADH hydratase, encoded by G_MCZ8387567__46__1.
- Adenosine 5'-(3-{5-[(2S)-5-carbamoyl-2-hydroxy-3,4-dihydropyridin-1-yl]-5-deoxy-?-D-ribofuranosyl} dihydrogen diphosphate) <=> (R)-NADHX in the cytoplasm. NADHX epimerase, encoded by G_MCZ8385729__46__1.
- H2O + NADPH => (R)-NADPHX in the cytoplasm. NADPH hydratase, encoded by G_MCZ8387567__46__1.
- (R)-NADPHX <=> (S)-NADPHX in the cytoplasm. NADPHX epimerase, encoded by G_MCZ8385729__46__1.
- ADP + (S)-NADPHX => H+ + Phosphate + NADPH + AMP in the cytoplasm. NADPHX dehydratase, encoded by G_MCZ8385729__46__1.
- H2O + NADPH => (S)-NADPHX in the cytoplasm. NADPH hydratase, encoded by G_MCZ8387567__46__1.
- H2O + NADH => Adenosine 5'-(3-{5-[(2S)-5-carbamoyl-2-hydroxy-3,4-dihydropyridin-1-yl]-5-deoxy-?-D-ribofuranosyl} dihydrogen diphosphate) in the cytoplasm. NADH hydratase, encoded by G_MCZ8387567__46__1.
- ADP + Adenosine 5'-(3-{5-[(2S)-5-carbamoyl-2-hydroxy-3,4-dihydropyridin-1-yl]-5-deoxy-?-D-ribofuranosyl} dihydrogen diphosphate) => H+ + Phosphate + NADH + AMP in the cytoplasm. NADHX dehydratase, encoded by G_MCZ8385729__46__1.